De Novo Triacylglycerol Biosynthesis TG(20:4(5Z,8Z,11Z,14Z)/18:2(9Z,12Z)/20:4(5Z,8Z,11Z,14Z)) (SMP0024862, PW025737)

Organism: Homo sapiens
Category: Metabolic

Description:
A triglyceride (TG, triacylglycerol, TAG, or triacylglyceride) is an ester derived from glycerol and three fatty acids. Triglycerides are the main constituents of body fat in humans and other animals, as well as vegetable fat. They are also present in the blood to enable the bidirectional transference of adipose fat and blood glucose from the liver, and are a major component of human skin oils. (Wikipedia) De novo biosynthesis of triglycerides is also known as the phosphatidic acid pathway, and it is mainly associated with the liver and adipose tissue. All membrane-localized enzymes are coloured dark green in the image. First, dihydroxyacetone phosphate (or glycerone phosphate) from glycolysis is used by the cytosolic enzyme glycerol-3-phosphate dehydrogenase [NAD(+)] to synthesize sn-glycerol 3-phosphate. Second, the mitochondrial outer membrane enzyme glycerol-3-phosphate acyltransferase esterifies an acyl-group to the sn-1 position of sn-glycerol 3-phosphate to form 1-acyl-sn-glycerol 3-phosphate (lysophosphatidic acid or LPA). The next three steps are localized to the endoplasmic reticulum membrane. The enzyme 1-acyl-sn-glycerol-3-phosphate acyltransferase converts LPA into phosphatidic acid (1,2-diacyl-sn-glycerol 3-phosphate) by esterifying an acyl-group to the sn-2 position of the glycerol backbone. Next, magnesium-dependent phosphatidate phosphatase catalyzes the conversion of phosphatidic acid into diacylglycerol. Last, the enzyme diacylglycerol O-acyltransferase synthesizes triacylglycerol from diacylglycerol and a fatty acyl-CoA.

Reactions and transport:
1. NADH + Dihydroxyacetone phosphate + Hydrogen Ion => NAD + Glycerol 3-phosphate; enzyme: Glycerol-3-phosphate dehydrogenase [NAD(+)], cytoplasmic (GPD1)
2. Arachidonyl-CoA + Glycerol 3-phosphate => Coenzyme A + LPA(20:4(5Z,8Z,11Z,14Z)/0:0); enzyme: Glycerol-3-phosphate acyltransferase 1, mitochondrial (GPAM)
3. Linoleoyl-CoA + LPA(20:4(5Z,8Z,11Z,14Z)/0:0) => Coenzyme A + PA(20:4(5Z,8Z,11Z,14Z)/18:2(9Z,12Z)); enzyme: 1-acyl-sn-glycerol-3-phosphate acyltransferase alpha (AGPAT1)
4. PA(20:4(5Z,8Z,11Z,14Z)/18:2(9Z,12Z)) + Water => DG(20:4(5Z,8Z,11Z,14Z)/18:2(9Z,12Z)/0:0) + Phosphate; enzyme: Phosphatidate phosphatase LPIN1 (LPIN1)
5. DG(20:4(5Z,8Z,11Z,14Z)/18:2(9Z,12Z)/0:0) + Arachidonyl-CoA => Coenzyme A + TG(20:4(5Z,8Z,11Z,14Z)/18:2(9Z,12Z)/20:4(5Z,8Z,11Z,14Z)); enzyme: Diacylglycerol O-acyltransferase 1 (DGAT1)

Linked pathways:
Glycolysis via Dihydroxyacetone phosphate

Proteins:
Glycerol-3-phosphate acyltransferase 1, mitochondrial (GPAM, Q9HCL2); Glycerol-3-phosphate dehydrogenase [NAD(+)], cytoplasmic (GPD1, P21695); 1-acyl-sn-glycerol-3-phosphate acyltransferase alpha (AGPAT1, Q99943); Diacylglycerol O-acyltransferase 1 (DGAT1, O75907); Phosphatidate phosphatase LPIN1 (LPIN1, Q14693)

Metabolites:
Arachidonyl-CoA; Coenzyme A; DG(20:4(5Z,8Z,11Z,14Z)/18:2(9Z,12Z)/0:0); Dihydroxyacetone phosphate; Glycerol 3-phosphate; Hydrogen Ion; LPA(20:4(5Z,8Z,11Z,14Z)/0:0); Linoleoyl-CoA; NAD; NADH; PA(20:4(5Z,8Z,11Z,14Z)/18:2(9Z,12Z)); Phosphate; TG(20:4(5Z,8Z,11Z,14Z)/18:2(9Z,12Z)/20:4(5Z,8Z,11Z,14Z)); Water

References:
PMID 18238778, PMID 21873652, PMID 16214399, PMID 8944226, PMID 24549054, PMID 7772607, PMID 14702039, PMID 17974005